Cardiolipin Biosynthesis CL(16:1(9Z)/18:1(9Z)/20:4(5Z,8Z,11Z,14Z)/20:4(5Z,8Z,11Z,14Z)) (SMP0077917, PW078933)

Organism: Bos taurus
Category: Metabolic

Reactions and transport:
1. NADH + Dihydroxyacetone phosphate + Hydrogen Ion => NAD + Glycerol 3-phosphate; catalyst: Glycerol-3-phosphate dehydrogenase [NAD(+)], cytoplasmic (GPD1)
2. Palmitoleyl-CoA + Glycerol 3-phosphate => Coenzyme A + LPA(16:1(9Z)/0:0); catalyst: Dihydroxyacetone phosphate acyltransferase (GNPAT)
3. LPA(16:1(9Z)/0:0) + Oleoyl-CoA => PA(16:1(9Z)/18:1(9Z)) + Coenzyme A; catalyst: 1-acyl-sn-glycerol-3-phosphate acyltransferase delta (AGPAT4)
4. Transport: PA(16:1(9Z)/18:1(9Z)) [Mitochondrial Outer Membrane] => PA(16:1(9Z)/18:1(9Z)) [Mitochondrial Inner Membrane]
5. PA(16:1(9Z)/18:1(9Z)) + Cytidine triphosphate => Pyrophosphate + CDP-DG(16:1(9Z)/18:1(9Z)); catalyst: Phosphatidate cytidylyltransferase 2 (CDS2); EC 2.7.7.41
6. Glycerol 3-phosphate + CDP-DG(16:1(9Z)/18:1(9Z)) => Cytidine monophosphate + PGP(16:1(9Z)/18:1(9Z)); catalyst: CDP-diacylglycerol--glycerol-3-phosphate 3-phosphatidyltransferase, mitochondrial (PGS1); EC 2.7.8.5
7. Water + PGP(16:1(9Z)/18:1(9Z)) => PG(16:1(9Z)/18:1(9Z)) + Phosphate; catalyst: Protein tyrosine phosphatase, mitochondrial 1 (PTPMT1)
8. PG(16:1(9Z)/18:1(9Z)) + CDP-DG(20:4(5Z,8Z,11Z,14Z)/20:4(5Z,8Z,11Z,14Z)) => Cytidine monophosphate + CL(16:1(9Z)/18:1(9Z)/20:4(5Z,8Z,11Z,14Z)/20:4(5Z,8Z,11Z,14Z)); catalyst: CRLS1 protein (CRLS1)

Linked pathways:
Glycolysis via Dihydroxyacetone phosphate

Proteins:
Glycerol-3-phosphate dehydrogenase [NAD(+)], cytoplasmic (GPD1, Q5EA88); Phosphatidate cytidylyltransferase 2 (CDS2, A0JNC1); Dihydroxyacetone phosphate acyltransferase (GNPAT, A4IF87); CDP-diacylglycerol--glycerol-3-phosphate 3-phosphatidyltransferase, mitochondrial (PGS1, Q2KJ28); CRLS1 protein (CRLS1, A5PJS7); Protein tyrosine phosphatase, mitochondrial 1 (PTPMT1, Q2NKZ7); 1-acyl-sn-glycerol-3-phosphate acyltransferase delta (AGPAT4, Q5E9R2)

Metabolites:
CDP-DG(16:1(9Z)/18:1(9Z)); CDP-DG(20:4(5Z,8Z,11Z,14Z)/20:4(5Z,8Z,11Z,14Z)); CL(16:1(9Z)/18:1(9Z)/20:4(5Z,8Z,11Z,14Z)/20:4(5Z,8Z,11Z,14Z)); Coenzyme A; Cytidine monophosphate; Cytidine triphosphate; Dihydroxyacetone phosphate; Glycerol 3-phosphate; Hydrogen Ion; LPA(16:1(9Z)/0:0); NAD; NADH; Oleoyl-CoA; PA(16:1(9Z)/18:1(9Z)); PG(16:1(9Z)/18:1(9Z)); PGP(16:1(9Z)/18:1(9Z)); Palmitoleyl-CoA; Phosphate; Pyrophosphate; Water

Description:
Cardiolipin (CL) is an important component of the inner mitochondrial membrane where it constitutes about 20% of the total lipid composition. It is essential for the optimal function of numerous enzymes that are involved in mitochondrial energy metabolism. (Wikipedia) Cardiolipin biosynthesis occurs mainly in the mitochondria, but there also exists an alternative synthesis route for CDP-diacylglycerol that takes place in the endoplasmic reticulum. This second route may supplement this pathway. All membrane-localized enzymes are coloured dark green in the image. First, dihydroxyacetone phosphate (or glycerone phosphate) from glycolysis is used by the cytosolic enzyme glycerol-3-phosphate dehydrogenase [NAD(+)] to synthesize sn-glycerol 3-phosphate. Second, the mitochondrial outer membrane enzyme glycerol-3-phosphate acyltransferase esterifies an acyl-group to the sn-1 position of sn-glycerol 3-phosphate to form 1-acyl-sn-glycerol 3-phosphate (lysophosphatidic acid or LPA). Third, the enzyme 1-acyl-sn-glycerol-3-phosphate acyltransferase converts LPA into phosphatidic acid (PA or 1,2-diacyl-sn-glycerol 3-phosphate) by esterifying an acyl-group to the sn-2 position of the glycerol backbone. PA is then transferred to the inner mitochondrial membrane to continue cardiolipin synthesis. Fourth, magnesium-dependent phosphatidate cytidylyltransferase catalyzes the conversion of PA into CDP-diacylglycerol. Fifth, CDP-diacylglycerol--glycerol-3-phosphate 3-phosphatidyltransferase synthesizes phosphatidylglycerophosphate (PGP). Sixth, phosphatidylglycerophosphatase and protein-tyrosine phosphatase dephosphorylates PGP to form phosphatidylglycerol (PG). Last, cardiolipin synthase catalyzes the synthesis of cardiolipin by transferring a phosphatidyl group from a second CDP-diacylglycerol to PG. It requires a divalent metal cation cofactor.